One subsystem of Lactobacillus plantarum WCFS1 (zimmmermann-kogadeeva-group/GEMsembler), a genome-scale metabolic model of Lactiplantibacillus plantarum WCFS1: 19 reactions and 26 genes.
The model file names no subsystems; reactions are grouped by the subsystem or pathway that their identifiers have in BiGG, VMH, KEGG or MetaCyc, so a group may be only a fragment of its pathway.

- 4-Aminobutanal + Water + Nicotinamide adenine dinucleotide => 4-Aminobutanoate + 2 proton + Nicotinamide adenine dinucleotide - reduced in the cytoplasm. Aminobutyraldehyde Dehydrogenase (EC 1.2.1.-, 1.2.1.19, 1.2.1.3), encoded by 220668.9.peg.38. Rhea 19108; KEGG R02549; MetaNetX MNXR95191.
- 4-Guanidinobutanamide + Water => 4-Guanidinobutanoate + Ammonium in the cytoplasm. amidase (EC 3.5.1.4), encoded by 220668.9.peg.353. MetaNetX MNXR81677.
- 2 ATP + L-glutamine + Water + Bicarbonate => 2 ADP + Carbamoyl phosphate + L-glutamate + 2 proton + hydrogenphosphate in the cytoplasm. Carbamoyl-Phosphate Synthase (Glutamine-Hydrolysing) (EC 6.3.5.5), encoded by 220668.9.1504_4.peg or 220668.9.1505_1.peg or 220668.9.2260_1.peg or 220668.9.2261_4.peg or 220668.9.434_1.peg or 220668.9.435_4.peg. Rhea 18636; KEGG R00575; MetaNetX MNXR96485.
- N(2)-acetyl-L-ornithine + Carbamoyl phosphate => N-Acetyl-L-citrulline + hydrogenphosphate in the cytoplasm. N-acetylornithine carbamoyltransferase (EC 2.1.3.9), encoded by 220668.9.peg.440. MetaNetX MNXR8742.
- Carbamoyl phosphate + Ornithine <=> L-citrulline + proton + hydrogenphosphate in the cytoplasm. ornithine carbamoyltransferase (EC 2.1.3.3), encoded by 220668.9.440_21.peg. MetaNetX MNXR51003.
- L-aspartate + ATP + L-citrulline => AMP + N(omega)-(L-Arginino)succinate + proton + Diphosphate in the cytoplasm. Argininosuccinate Synthase (EC 6.3.4.5), encoded by 220668.9.655_23.peg. Rhea 10935; KEGG R01954; MetaNetX MNXR95949.
- N(omega)-(L-Arginino)succinate <=> L-arginine + Fumarate in the cytoplasm. Argininosuccinate Lyase (EC 4.3.2.1), encoded by 220668.9.2729_25.peg or 220668.9.656_26.peg. Rhea 24023; KEGG R01086; MetaNetX MNXR95948.
- Acetyl-CoA + L-glutamate => N-acetyl-L-glutamate(2-) + Coenzyme A + proton in the cytoplasm. N-acetylglutamate synthase (EC 2.3.1.1), encoded by 220668.9.437_19_1.peg or 220668.9.437_19_1.peg. MetaNetX MNXR30582.
- N-acetyl-L-glutamate(2-) + ATP => N-acetyl-L-gamma-glutamyl phosphate(3-) + ADP in the cytoplasm. acetylglutamate kinase (EC 2.7.2.8), encoded by 220668.9.437_19_1.peg. MetaNetX MNXR382.
- 2-acetamido-5-oxopentanoate + Nicotinamide adenine dinucleotide phosphate + hydrogenphosphate <=> N-acetyl-L-gamma-glutamyl phosphate(3-) + proton + Nicotinamide adenine dinucleotide phosphate - reduced in the cytoplasm. N-acetyl-g-glutamyl-phosphate reductase (EC 1.2.1.38), encoded by 220668.9.438_5.peg. MetaNetX MNXR571.
- N(2)-acetyl-L-ornithine + 2-Oxoglutarate <=> 2-acetamido-5-oxopentanoate + L-glutamate in the cytoplasm. acetylornithine transaminase (EC 2.6.1.11), encoded by 220668.9.401_7.peg or 220668.9.436_7.peg. MetaNetX MNXR30610.
- ATP + L-glutamate => ADP + L-Glutamate 5-phosphate in the cytoplasm. glutamate 5-kinase (EC 2.7.2.11), encoded by 220668.9.14.peg. MetaNetX MNXR32778.
- L-Glutamate 5-phosphate + proton + Nicotinamide adenine dinucleotide phosphate - reduced <=> L-Glutamate 5-semialdehyde + Nicotinamide adenine dinucleotide phosphate + hydrogenphosphate in the cytoplasm. Glutamate-5-semialdehyde dehydrogenase, reversible (EC 1.2.1.41), encoded by 220668.9.15.peg. MetaNetX MNXR2454.
- L-Glutamate 5-semialdehyde => 1-Pyrroline-5-carboxylate + Water + proton in the cytoplasm. L-Glutamate 5-Semialdehyde Dehydratase (Spontaneous), no gene assigned. Rhea 28237; KEGG R03314; MetaNetX MNXR99897.
- Nicotinamide adenine dinucleotide phosphate + L-proline <=> 1-Pyrroline-5-carboxylate + 2 proton + Nicotinamide adenine dinucleotide phosphate - reduced in the cytoplasm. L-ProlineNADP+ 5-oxidoreductase (EC 1.5.1.2), encoded by 220668.9.peg.465. MetaNetX MNXR7299.
- 2-keto-4-methylthiobutyrate + L-glutamate => 2-Oxoglutarate + L-methionine in the cytoplasm. 2-keto-4-methylthiobutyrate transamination (EC 2.6.1.5, 2.6.1.57), encoded by 220668.9.peg.289. KEGG R07396; MetaNetX MNXR95923.
- 2-Oxoglutarate + erythro-4-hydroxy-L-glutamate(1-) => 4-hydroxy-2-oxoglutarate(2-) + L-glutamate in the cytoplasm. L-Erythro-4-Hydroxyglutamate:2-Oxoglutarate Aminotransferase (EC 2.6.1.1), encoded by 220668.9.peg.1182 or 220668.9.peg.1467 or 220668.9.peg.2246 or 220668.9.peg.2303. MetaNetX MNXR33771.
- 5-Methylthioadenosine + Water => 5-Methylthio-D-ribose + Adenine in the cytoplasm. methylthioadenosine nucleosidase (EC 3.2.2.16), encoded by 220668.9.peg.1844. MetaNetX MNXR3638.
- Nicotinamide adenine dinucleotide + L-proline => 1-Pyrroline-5-carboxylate + 2 proton + Nicotinamide adenine dinucleotide - reduced in the cytoplasm. L-ProlineNAD+ 5-Oxidoreductase (EC 1.5.1.2, 1.5.99.8), encoded by 220668.9.peg.465. Rhea 14108; KEGG R01248; MetaNetX MNXR102303.

Subsystem: Arginine and proline metabolism